Cardiolipin Biosynthesis CL(i-16:0/17:0/19:0/21:0) (SMP0237855, PW239602)

Organism: Homo sapiens
Category: Metabolite Pathway / Metabolic

Description
Cardiolipin (CL) is an important component of the inner mitochondrial membrane where it constitutes about 20% of the total lipid composition. It is essential for the optimal function of numerous enzymes that are involved in mitochondrial energy metabolism (Wikipedia). Cardiolipin biosynthesis occurs mainly in the mitochondria, but there also exists an alternative synthesis route for CDP-diacylglycerol that takes place in the endoplasmic reticulum. This second route may supplement this pathway. All membrane-localized enzymes are coloured dark green in the image. First, dihydroxyacetone phosphate (or glycerone phosphate) from glycolysis is used by the cytosolic enzyme glycerol-3-phosphate dehydrogenase [NAD(+)] to synthesize sn-glycerol 3-phosphate. Second, the mitochondrial outer membrane enzyme glycerol-3-phosphate acyltransferase esterifies an acyl-group to the sn-1 position of sn-glycerol 3-phosphate to form 1-acyl-sn-glycerol 3-phosphate (lysophosphatidic acid or LPA). Third, the enzyme 1-acyl-sn-glycerol-3-phosphate acyltransferase converts LPA into phosphatidic acid (PA or 1,2-diacyl-sn-glycerol 3-phosphate) by esterifying an acyl-group to the sn-2 position of the glycerol backbone. PA is then transferred to the inner mitochondrial membrane to continue cardiolipin synthesis. Fourth, magnesium-dependent phosphatidate cytidylyltransferase catalyzes the conversion of PA into CDP-diacylglycerol. Fifth, CDP-diacylglycerol--glycerol-3-phosphate 3-phosphatidyltransferase synthesizes phosphatidylglycerophosphate (PGP). Sixth, phosphatidylglycerophosphatase and protein-tyrosine phosphatase dephosphorylates PGP to form phosphatidylglycerol (PG). Last, cardiolipin synthase catalyzes the synthesis of cardiolipin by transferring a phosphatidyl group from a second CDP-diacylglycerol to PG. It requires a divalent metal cation cofactor.

Reactions among these elements
1. Dihydroxyacetone phosphate + NADH => Glycerol 3-phosphate + NAD; catalysed by Glycerol-3-phosphate dehydrogenase [NAD(+)], cytoplasmic (GPD1)

Proteins
Glycerol-3-phosphate dehydrogenase [NAD(+)], cytoplasmic (GPD1, P21695); 1-Acyl-sn-glycerol-3-phosphate acyltransferase epsilon (AGPAT5, Q9NUQ2); Phosphatidate cytidylyltransferase 2 (CDS2, O95674); CDP-diacylglycerol--glycerol-3-phosphate 3-phosphatidyltransferase, mitochondrial (PGS1, Q32NB8); Phosphatidylglycerophosphatase and protein-tyrosine phosphatase 1 (PTPMT1, Q8WUK0); Cardiolipin synthase (CRLS1, Q9UJA2); Glycerol-3-phosphate acyltransferase

Genes in the diagram
GPAM

Metabolites
Coenzyme A; Cytidine monophosphate; Cytidine triphosphate; Dihydroxyacetone phosphate; Glycerol 3-phosphate; Heptadecanoyl-CoA; Hydrogen Ion; Isohexadecanoyl-CoA; NAD; NADH; PG(16:0/16:0); Phosphate; Pyrophosphate; Water

References
PMID 16678169, PMID 21173190, PMID 22409430, PMID 18238778, PMID 16460752, PMID 24549054, PMID 7772607, PMID 14702039, PMID 17974005